One subsystem of SRR22360842_bin.8 (ParkinsonLab/Chicken_microbiome), a genome-scale metabolic model of an organism or community that the file does not name: 14 reactions and 1 gene.

- H+ + NADH + But-2-enoyl-[acyl-carrier protein] → NAD + Butyryl-ACP in the cytosol. Butyryl-[acyl-carrier protein]:malonyl-CoA C-acyltransferase(decarboxylating, oxoacyl- and enoyl-reducing) (EC 1.3.1.9), encoded by k141_54393_1571_684.
- H+ + NADH + (2E)-Tetradecenoyl-[acp] → NAD + Myristoyl-ACP in the cytosol. Tetradecanoyl-[acyl-carrier protein]:malonyl-CoA C-acyltransferase(decarboxylating, oxoacyl- and enoyl-reducing) (EC 1.3.1.9), encoded by k141_54393_1571_684.
- H+ + NADH + (2E)-Dodecenoyl-[acp] → NAD + Dodecanoyl-ACP in the cytosol. Dodecanoyl-[acyl-carrier protein]:malonyl-CoA C-acyltransferase(decarboxylating, oxoacyl- and enoyl-reducing) (EC 1.3.1.9), encoded by k141_54393_1571_684.
- H+ + NADH + (2E)-Octenoyl-[acp] → NAD + Octanoyl-ACP in the cytosol. Octanoyl-[acyl-carrier protein]:malonyl-CoA C-acyltransferase(decarboxylating, oxoacyl- and enoyl-reducing) (EC 1.3.1.9), encoded by k141_54393_1571_684.
- H+ + NADH + (2E)-Hexenoyl-[acp] → NAD + Hexanoyl-ACP in the cytosol. Hexanoyl-[acyl-carrier protein]:malonyl-CoA C-acyltransferase(decarboxylating, oxoacyl- and enoyl-reducing) (EC 1.3.1.9), encoded by k141_54393_1571_684.
- H+ + NADH + (2E)-Decenoyl-[acp] → NAD + Decanoyl-ACP in the cytosol. Decanoyl-[acyl-carrier protein]:malonyl-CoA C-acyltransferase(decarboxylating, oxoacyl- and enoyl-reducing) (EC 1.3.1.9), encoded by k141_54393_1571_684.
- H+ + NADH + (2E)-Hexadecenoyl-[acp] → NAD + hexadecanoyl-acp in the cytosol. Hexadecanoyl-[acyl-carrier protein]:malonyl-CoA C-acyltransferase(decarboxylating, oxoacyl- and enoyl-reducing) (EC 1.3.1.9), encoded by k141_54393_1571_684.
- H+ + NADH + trans-2,3-Dehydroacyl-[acyl-carrier protein] → NAD + Acyl-[acyl-carrier protein] in the cytosol. acyl-[acyl-carrier-protein]:NAD+ oxidoreductase (EC 1.3.1.9), encoded by k141_54393_1571_684.
- H+ + NADH + (2E)-Octadecenoyl-[acp] → NAD + Stearoyl-[acyl-carrier protein] in the cytosol. rxn07579 (EC 1.3.1.9), encoded by k141_54393_1571_684.
- H+ + NADH + trans-3-cis-5-dodecenoyl-[acyl-carrier protein] ⇌ NAD + cis-dodec-5-enoyl-[acyl-carrier protein] in the cytosol. enoyl-[acyl-carrier-protein] reductase (NADH) (n-C12:1) (EC 1.3.1.9), encoded by k141_54393_1571_684.
- H+ + NADH + trans-3-cis-7-myristoleoyl-[acyl-carrier protein] ⇌ NAD + Tetradecenoyl-ACP in the cytosol. enoyl-[acyl-carrier-protein] reductase (NADH) (n-C14:1) (EC 1.3.1.9), encoded by k141_54393_1571_684.
- H+ + NADH + (2E)-Hexadecenoyl-[acp] → NAD + Palmitoyl-ACP in the cytosol. trans hexadecenoyl-[acp] reductase (EC 1.3.1.9), encoded by k141_54393_1571_684.
- H+ + NADH + trans-3-cis-9-palmitoleoyl-[acyl-carrier protein] ⇌ NAD + Hexadecenoyl-ACP in the cytosol. enoyl-[acyl-carrier-protein] reductase (NADH) (n-C16:1) (EC 1.3.1.9), encoded by k141_54393_1571_684.
- H+ + NADH + trans-3-cis-11-vacceoyl-[acyl-carrier protein] ⇌ NAD + Octadecenoyl-ACP in the cytosol. enoyl-[acyl-carrier-protein] reductase (NADH) (n-C18:1) (EC 1.3.1.9), encoded by k141_54393_1571_684.

Subsystem: 8-amino-7-oxononanoate biosynthesis IV